Inorganic Ion Transport and Metabolism in an organism or community that the file does not name
Subsystem of SRR9206106.asm1 (Gibbons-Lab/2021_microbiome_course_data), a genome-scale metabolic model of an organism or community that the file does not name. It holds 48 reactions and 51 genes.
The model file names no subsystems; reactions are grouped by the subsystem or pathway that their identifiers have in BiGG, VMH, KEGG or MetaCyc, so a group may be only a fragment of its pathway.

1. Calcium / sodium antiporter (1:1) (CAt6pp)
   Calcium [cytosol] + Sodium [periplasm] <=> Calcium [periplasm] + Sodium [cytosol]
   Genes: k141_44_9

2. Copper (Cu+2) ABC transporter (periplasm) (CU2abcpp), EC 3.6.3.4
   ATP [cytosol] + Copper [cytosol] + H2O [cytosol] => ADP [cytosol] + Copper [periplasm] + H+ [cytosol] + Phosphate [cytosol]
   Genes: k141_19_46 or k141_92_67

3. Iron (II) transport via ABC system (periplasm) (FE2abcpp)
   ATP [cytosol] + Fe2+ [periplasm] + H2O [cytosol] => ADP [cytosol] + Fe2+ [cytosol] + H+ [cytosol] + Phosphate [cytosol]
   Genes: k141_92_131

4. Ferroxidase (FEROc), EC 1.16.3.1
   4 Fe2+ + 4 H+ + O2 => 4 Iron (Fe3+) + 2 H2O  (cytosol)
   Genes: k141_92_101

5. Iron (II) transport in via proton symport (periplasm) (FE2t2pp)
   Fe2+ [periplasm] + H+ [periplasm] => Fe2+ [cytosol] + H+ [cytosol]
   Genes: k141_10_29

6. Iron transport from ferric-dicitrate via ABC system (periplasm) (FE3DCITabcpp)
   ATP [cytosol] + Fe(III)dicitrate [periplasm] + H2O [cytosol] => ADP [cytosol] + 2 Citrate [cytosol] + Iron (Fe3+) [cytosol] + H+ [cytosol] + Phosphate [cytosol]
   Genes: k141_105_115 or k141_25_105 or (k141_92_25 and k141_97_275)

7. Fe-enterobactin transport via ABC system (periplasm) (FEENTERabcpp), EC 3.6.3.34
   ATP [cytosol] + Fe-enterobactin [periplasm] + H2O [cytosol] => ADP [cytosol] + Fe-enterobactin [cytosol] + H+ [cytosol] + Phosphate [cytosol]
   Genes: k141_92_25 and k141_97_275

8. Fe-enterobactin reduction (Fe(III)-unloading) (FEENTERR1)
   FADH2 + 2 Fe-enterobactin => 2 Enterochelin + FAD + 2 Fe2+ + 2 H+  (cytosol)

9. Enterochelin transport (secretion periplasm) (FEENTERtex)
   Enterochelin [periplasm] + H+ [periplasm] => Enterochelin [extracellular space] + H+ [cytosol]

10. Ferroxidase (FEROpp), EC 1.16.3.1
   4 Fe2+ + 4 H+ + O2 => 4 Iron (Fe3+) + 2 H2O  (periplasm)

11. Iron (III) transport via ABC system (periplasm to cytoplasm) (FE3abcpp), EC 3.6.3.30
   ATP [cytosol] + Iron (Fe3+) [periplasm] + H2O [cytosol] => ADP [cytosol] + Iron (Fe3+) [cytosol] + H+ [cytosol] + Phosphate [cytosol]
   Genes: k141_79_124

12. Hydrogen sulfide oxidation (H2SO)
   Hydrogen sulfide + 2 O2 => 2 H+ + Sulfate  (cytosol)
   Genes: none (spontaneous)

13. Mercury (Hg+2) ABC transporter (periplasm) (HG2abcpp)
   ATP [cytosol] + H2O [cytosol] + Mercury charged 2 [cytosol] => ADP [cytosol] + H+ [cytosol] + Mercury charged 2 [periplasm] + Phosphate [cytosol]
   Genes: k141_92_67

14. Magnesium (+2) transport in via diffusion (MG2tpp)
   Magnesium [periplasm] => Magnesium [cytosol]
   Genes: k141_39_118

15. Magnesium (Mg+2) ABC transporter (ubtake, periplasm) (MG2uabcpp), EC 3.6.3.2
   ATP [cytosol] + H2O [cytosol] + Magnesium [periplasm] => ADP [cytosol] + H+ [cytosol] + Magnesium [cytosol] + Phosphate [cytosol]
   Genes: k141_103_48 or k141_40_20 or (k141_39_118 and k141_85_279)

16. Sodium proton antiporter (H:NA is 2) (periplasm) (NAt3_2pp)
   2 H+ [periplasm] + Sodium [cytosol] => 2 H+ [cytosol] + Sodium [periplasm]
   Genes: k141_10_22

17. Sodium transport out via proton antiport (cytoplasm to periplasm) (NAt3pp)
   H+ [periplasm] + Sodium [cytosol] => H+ [cytosol] + Sodium [periplasm]
   Genes: k141_28_180 or k141_79_89 or k141_85_314 or k141_92_124 or k141_9_10

18. Ammonia reversible transport (periplasm) (NH4tpp)
   Ammonium [periplasm] <=> Ammonium [cytosol]
   Genes: k141_10_104 (can also be spontaneous)

19. O2 transport via diffusion (periplasm) (O2tpp)
   O2 [periplasm] <=> O2 [cytosol]
   Genes: none (spontaneous)

20. Phosphate export via facillated diffusion (periplasm) (PItpp)
   Phosphate [cytosol] => Phosphate [periplasm]
   Genes: k141_40_23

21. Phosphate transport via ABC system (uptake, periplasm) (PIuabcpp), EC 3.6.3.27
   ATP [cytosol] + H2O [cytosol] + Phosphate [periplasm] => ADP [cytosol] + H+ [cytosol] + 2 Phosphate [cytosol]
   Genes: k141_102_139 and k141_102_140 and k141_102_141

22. Salmochelin S4 Fe III transport via ABC system periplasm (SALCHS4FEabcpp)
   ATP [cytosol] + H2O [cytosol] + Salmochelin-S4-Fe-III [periplasm] => ADP [cytosol] + H+ [cytosol] + Phosphate [cytosol] + Salmochelin-S4-Fe-III [cytosol]
   Genes: k141_92_25 and k141_97_275

23. Salmochelin S4 Fe III reduction Fe III unloading (SALCHS4FER1)
   FADH2 + 2 Salmochelin-S4-Fe-III => FAD + 2 Fe2+ + 4 H+ + 2 Salmochelin-S4  (cytosol)

24. Salmochelin S4 transport secretion periplasm (SALCHS4tex)
   H+ [periplasm] + Salmochelin-S4 [periplasm] => H+ [cytosol] + Salmochelin-S4 [extracellular space]

25. Selenite transport via diffusion, cytosol (SELTt)
   Selenite [extracellular space] <=> Selenite [cytosol]

26. Selenate transport via proton symport (periplasm) (SELtpp)
   2 H+ [periplasm] + Selenate [periplasm] => 2 H+ [cytosol] + Selenate [cytosol]
   Genes: k141_19_59

27. Sulfate transport in via proton symport (periplasm to cytoplasm) (SO4t2pp)
   H+ [periplasm] + Sulfate [periplasm] => H+ [cytosol] + Sulfate [cytosol]
   Genes: k141_44_60

28. Sulfate transport via ABC system (periplasm) (SULabcpp), EC 3.6.3.25
   ATP [cytosol] + H2O [cytosol] + Sulfate [periplasm] => ADP [cytosol] + H+ [cytosol] + Phosphate [cytosol] + Sulfate [cytosol]
   Genes: k141_102_140 or k141_105_86 or k141_105_9 or k141_106_68 or k141_19_59 or k141_96_31 or (k141_102_140 and k141_105_86)

29. Thiosulfate transport via ABC system (periplasm) (TSULabcpp), EC 3.6.3.25
   ATP [cytosol] + H2O [cytosol] + Thiosulfate [periplasm] => ADP [cytosol] + H+ [cytosol] + Phosphate [cytosol] + Thiosulfate [cytosol]
   Genes: k141_106_68 or k141_19_59 or k141_96_31

30. Cadmium (Cd+2) ABC transporter (periplasm) (CD2abcpp), EC 3.6.3.3, 3.6.3.46
   ATP [cytosol] + Cadmium [cytosol] + H2O [cytosol] => ADP [cytosol] + Cadmium [periplasm] + H+ [cytosol] + Phosphate [cytosol]
   Genes: k141_92_67

31. Cadmium (+2) transport in via permease (no H+) (CD2tpp)
   Cadmium [periplasm] => Cadmium [cytosol]

32. Cadmium (Cd+2) transport out via proton antiport (periplasm) (CD2t3pp)
   Cadmium [cytosol] + H+ [periplasm] => Cadmium [periplasm] + H+ [cytosol]
   Genes: k141_10_144

33. Chloride transport out via proton antiport (2:1) (periplasm) (CLt3_2pp)
   2 Chloride [cytosol] + H+ [periplasm] => 2 Chloride [periplasm] + H+ [cytosol]
   Genes: k141_59_29 or k141_92_31

34. Chloride ion transport in via diffusion (periplasm) (CLtipp)
   Chloride [periplasm] => Chloride [cytosol]

35. Cobalt (Co+2) ABC transporter (periplasm) (COBALT2abcpp)
   ATP [cytosol] + Co2+ [cytosol] + H2O [cytosol] => ADP [cytosol] + Co2+ [periplasm] + H+ [cytosol] + Phosphate [cytosol]
   Genes: k141_92_67

36. Cobalt II transport via ABC system periplasm I (Cobalt2abcppI)
   ATP [cytosol] + Co2+ [periplasm] + H2O [cytosol] => ADP [cytosol] + Co2+ [cytosol] + H+ [cytosol] + Phosphate [cytosol]
   Genes: k141_105_115

37. Cobalt (Co+2) transport out via proton antiport (periplasm) (COBALT2t3pp)
   Co2+ [cytosol] + H+ [periplasm] => Co2+ [periplasm] + H+ [cytosol]
   Genes: k141_10_144

38. Potassium ABC transporter (periplasm) (Kabcpp), EC 3.6.3.10, 3.6.3.12
   ATP [cytosol] + H2O [cytosol] + Potassium [periplasm] => ADP [cytosol] + H+ [cytosol] + Potassium [cytosol] + Phosphate [cytosol]
   Genes: (k141_27_56 and k141_27_57) or (k141_27_55 and k141_27_56 and k141_27_57) or (k141_27_53 and k141_27_55 and k141_27_56 and k141_27_57)

39. Potassium transport out via proton antiport (periplasm) (Kt3pp)
   H+ [periplasm] + Potassium [cytosol] => H+ [cytosol] + Potassium [periplasm]
   Genes: k141_69_56 or k141_79_89 or k141_85_314 or k141_92_77 or k141_97_321 or k141_9_10

40. Potassium transport in via proton symport (periplasm) (Kt2pp)
   H+ [periplasm] + Potassium [periplasm] => H+ [cytosol] + Potassium [cytosol]
   Genes: k141_69_65 or k141_79_91 or k141_85_282 or k141_92_34 or (k141_69_66 and k141_79_91)

41. Manganese (Mn+2) transport out via proton antiport (periplasm) (MN2t3pp)
   H+ [periplasm] + Manganese [cytosol] => H+ [cytosol] + Manganese [periplasm]
   Genes: k141_10_144

42. Manganese Mn2 transport via ABC system periplasm (MNabc_1), EC 3.6.3.35
   ATP [cytosol] + H2O [cytosol] + Manganese [periplasm] => ADP [cytosol] + H+ [cytosol] + Manganese [cytosol] + Phosphate [cytosol]
   Genes: k141_101_3 or k141_68_20 or (k141_101_3 and k141_39_60) or (k141_25_105 and k141_39_60)

43. Nickle (Ni+2) ABC transporter (periplasm) (NI2abcpp), EC 3.6.3.24
   ATP [cytosol] + H2O [cytosol] + Nickel [cytosol] => ADP [cytosol] + H+ [cytosol] + Nickel [periplasm] + Phosphate [cytosol]
   Genes: k141_92_67

44. Nickel transport via ABC system (uptake, periplasm) (NI2uabcpp), EC 3.6.3.24
   ATP [cytosol] + H2O [cytosol] + Nickel [periplasm] => ADP [cytosol] + H+ [cytosol] + Nickel [cytosol] + Phosphate [cytosol]
   Genes: k141_103_48 or k141_28_29

45. Nickle (Ni+2) transport out via proton antiport (periplasm) (NI2t3pp)
   H+ [periplasm] + Nickel [cytosol] => H+ [cytosol] + Nickel [periplasm]
   Genes: k141_10_144

46. Zinc (Zn+2) ABC transporter, efflux (periplasm) (ZN2abcpp), EC 3.6.3.5
   ATP [cytosol] + H2O [cytosol] + Zinc [cytosol] => ADP [cytosol] + H+ [cytosol] + Phosphate [cytosol] + Zinc [periplasm]
   Genes: k141_92_67

47. Zinc (Zn+2) transport via ABC system (periplasm) (ZNabcpp), EC 3.6.3.5
   ATP [cytosol] + H2O [cytosol] + Zinc [periplasm] => ADP [cytosol] + H+ [cytosol] + Phosphate [cytosol] + Zinc [cytosol]
   Genes: k141_101_3 or (k141_101_3 and k141_39_60) or (k141_25_105 and k141_39_60)

48. Zinc (Zn+2) transport out via proton antiport (periplasm) (ZN2t3pp)
   H+ [periplasm] + Zinc [cytosol] => H+ [cytosol] + Zinc [periplasm]
   Genes: k141_10_144